SRR9206367.asm1 (Gibbons-Lab/2021_microbiome_course_data): Cell Envelope Biosynthesis
Organism: an organism or community that the file does not name
45 reactions and 28 genes.
The model file names no subsystems; reactions are grouped by the subsystem or pathway that their identifiers have in BiGG, VMH, KEGG or MetaCyc, so a group may be only a fragment of its pathway.

1. 3-hydroxyacyl-[acyl-carrier-protein] dehydratase (n-C8:0) (3HAD80), EC 2.3.1.-, 2.3.1.85, 2.3.1.86, 4.2.1.58, 4.2.1.59, 4.2.1.61
   (R)-3-Hydroxyoctanoyl-[acyl-carrier protein] → H2O + Trans-Oct-2-enoyl-[acyl-carrier protein]  (cytosol)
   Genes: k141_32_10

2. Enoyl-[acyl-carrier-protein] reductase (NADH) (n-C8:0) (EAR80x), EC 2.3.1.-
   H+ + Nicotinamide adenine dinucleotide - reduced + Trans-Oct-2-enoyl-[acyl-carrier protein] → Nicotinamide adenine dinucleotide + Octanoyl-ACP (n-C8:0ACP)  (cytosol)
   Genes: k141_11_20

3. Fatty-acyl-ACP hydrolase (FA80ACPHi), EC 3.1.2.21
   H2O + Octanoyl-ACP (n-C8:0ACP) → Acyl carrier protein + H+ + Octanoate (n-C8:0)  (cytosol)

4. Acyl-[acyl-carrier-protein] synthetase  (n-C14:1) (AACPS2), EC 6.2.1.20
   Acyl carrier protein + ATP + Tetradecenoate (n-C14:1) → AMP + Diphosphate + Cis-tetradec-7-enoyl-[acyl-carrier protein] (n-C14:1)  (cytosol)
   Genes: k141_11_53 or k141_59_32

5. Acyl-[acyl-carrier-protein] synthetase  (n-C16:1) (AACPS4)
   Acyl carrier protein + ATP + Hexadecenoate (n-C16:1) → AMP + Cis-hexadec-9-enoyl-[acyl-carrier protein] (n-C16:1) + Diphosphate  (cytosol)
   Genes: k141_11_53 or k141_59_32

6. Acyl-[acyl-carrier-protein] synthetase  (n-C12:0) (AACPS7), EC 6.2.1.
   Acyl carrier protein + ATP + Dodecanoate (n-C12:0) → AMP + Dodecanoyl-ACP (n-C12:0ACP) + Diphosphate  (cytosol)
   Genes: k141_11_53 or k141_59_32

7. Acyl-[acyl-carrier-protein] synthetase  (n-C8:0) (AACPS9), EC 6.2.1.
   Acyl carrier protein + ATP + Octanoate (n-C8:0) → AMP + Octanoyl-ACP (n-C8:0ACP) + Diphosphate  (cytosol)
   Genes: k141_11_53 or k141_59_32

8. D-alanine-D-alanine ligase (reversible) (ALAALAr), EC 6.3.2.4
   2 D-Alanine + ATP ⇌ ADP + D-Alanyl-D-alanine + H+ + Phosphate  (cytosol)
   Genes: k141_23_163 or k141_35_337

9. UDP-N-acetylmuramoyl-L-alanyl-D-glutamyl-meso-2,6-diaminopimeloyl-D-alanyl-D-alanine synthetase (UGMDDS), EC 6.3.2.10
   D-Alanyl-D-alanine + ATP + UDP-N-acetylmuramoyl-L-alanyl-D-gamma-glutamyl-meso-2,6-diaminopimelate → ADP + H+ + Phosphate + UDP-N-acetylmuramoyl-L-alanyl-D-glutamyl-meso-2,6-diaminopimeloyl-D-alanyl-D-alanine  (cytosol)
   Genes: k141_25_144

10. Phospho-N-acetylmuramoyl-pentapeptide-transferase (meso-2,6-diaminopimelate) (PAPPT3), EC 2.7.8.13
   Undecaprenyl phosphate + UDP-N-acetylmuramoyl-L-alanyl-D-glutamyl-meso-2,6-diaminopimeloyl-D-alanyl-D-alanine → Undecaprenyl-diphospho-N-acetylmuramoyl-L-alanyl-D-glutamyl-meso-2,6-diaminopimeloyl-D-alanyl-D-alanine + UMP  (cytosol)
   Genes: k141_35_59

11. UDP-N-acetylglucosamine-N-acetylmuramyl-(pentapeptide)pyrophosphoryl-undecaprenol N-acetylglucosamine transferase (UAGPT3), EC 2.4.1.227
   UDP-N-acetyl-D-glucosamine + Undecaprenyl-diphospho-N-acetylmuramoyl-L-alanyl-D-glutamyl-meso-2,6-diaminopimeloyl-D-alanyl-D-alanine → H+ + Undecaprenyl-diphospho-N-acetylmuramoyl-(N-acetylglucosamine)-L-ala-D-glu-meso-2,6-diaminopimeloyl-D-ala-D-ala + UDP  (cytosol)
   Genes: k141_35_277

12. Fatty-acid-CoA ligase (decanoate transport via vectoral Co-A coupling) (FACOAL100t2pp)
   ATP [cytosol] + Coenzyme A [cytosol] + Decanoate (n-C10:0) [periplasm] + H+ [periplasm] → AMP [cytosol] + Decanoyl-CoA (n-C10:0CoA) [cytosol] + H+ [cytosol] + Diphosphate [cytosol]
   Genes: k141_1_50 or k141_23_73 or k141_53_28 or k141_59_32

13. Fatty-acid-CoA thioesterase (decanoate) (FACOAE100), EC 3.1.2.2
   Decanoyl-CoA (n-C10:0CoA) + H2O → Coenzyme A + Decanoate (n-C10:0) + H+  (cytosol)

14. Fatty-acid-CoA ligase (dodecanoate transport via vectoral Co-A coupling) (FACOAL120t2pp)
   ATP [cytosol] + Coenzyme A [cytosol] + Dodecanoate (n-C12:0) [periplasm] + H+ [periplasm] → AMP [cytosol] + Dodecanoyl-CoA (n-C12:0CoA) [cytosol] + H+ [cytosol] + Diphosphate [cytosol]
   Genes: k141_1_50 or k141_23_73 or k141_53_28 or k141_59_32

15. Fatty-acid-CoA thioesterase (dodecanoate) (FACOAE120), EC 3.1.2.2
   Dodecanoyl-CoA (n-C12:0CoA) + H2O → Coenzyme A + Dodecanoate (n-C12:0) + H+  (cytosol)

16. Fatty-acid-CoA ligase (tetradecanoate transport via vectoral Co-A coupling) (FACOAL140t2pp)
   ATP [cytosol] + Coenzyme A [cytosol] + H+ [periplasm] + Tetradecanoate (n-C14:0) [periplasm] → AMP [cytosol] + H+ [cytosol] + Diphosphate [cytosol] + Tetradecanoyl-CoA (n-C14:0CoA) [cytosol]
   Genes: k141_1_50 or k141_23_73 or k141_53_28 or k141_59_32

17. Fatty-acid-CoA thioesterase (tetradecanoate) (FACOAE140), EC 3.1.2.2
   H2O + Tetradecanoyl-CoA (n-C14:0CoA) → Coenzyme A + H+ + Tetradecanoate (n-C14:0)  (cytosol)

18. Fatty-acid-CoA ligase (tetradecenoate transport via vectoral Co-A coupling) (FACOAL141t2pp)
   ATP [cytosol] + Coenzyme A [cytosol] + H+ [periplasm] + Tetradecenoate (n-C14:1) [periplasm] → AMP [cytosol] + H+ [cytosol] + Diphosphate [cytosol] + Tetradecenoyl-CoA (n-C14:1CoA) [cytosol]
   Genes: k141_1_50 or k141_23_73 or k141_53_28 or k141_59_32

19. Fatty-acid-CoA thioesterase (tetradecenoate) (FACOAE141)
   H2O + Tetradecenoyl-CoA (n-C14:1CoA) → Coenzyme A + H+ + Tetradecenoate (n-C14:1)  (cytosol)

20. Fatty-acid-CoA ligase (hexadecanoate transport via vectoral Co-A coupling) (FACOAL160t2pp)
   ATP [cytosol] + Coenzyme A [cytosol] + H+ [periplasm] + Hexadecanoate (n-C16:0) [periplasm] → AMP [cytosol] + H+ [cytosol] + Palmitoyl-CoA (n-C16:0CoA) [cytosol] + Diphosphate [cytosol]
   Genes: k141_1_50 or k141_23_73 or k141_53_28 or k141_59_32

21. Fatty-acid-CoA thioesterase (hexadecanoate) (FACOAE160), EC 3.1.2.2, 3.1.2.22
   H2O + Palmitoyl-CoA (n-C16:0CoA) → Coenzyme A + H+ + Hexadecanoate (n-C16:0)  (cytosol)

22. Fatty-acid-CoA ligase (hexadecenoate transport via vectoral Co-A coupling) (FACOAL161t2pp)
   ATP [cytosol] + Coenzyme A [cytosol] + H+ [periplasm] + Hexadecenoate (n-C16:1) [periplasm] → AMP [cytosol] + H+ [cytosol] + Hexadecenoyl-CoA (n-C16:1CoA) [cytosol] + Diphosphate [cytosol]
   Genes: k141_1_50 or k141_23_73 or k141_53_28 or k141_59_32

23. Fatty-acid-CoA thioesterase (hexadecenoate) (FACOAE161)
   H2O + Hexadecenoyl-CoA (n-C16:1CoA) → Coenzyme A + H+ + Hexadecenoate (n-C16:1)  (cytosol)

24. Fatty-acid-CoA ligase (octadecanoate transport via vectoral Co-A coupling) (FACOAL180t2pp)
   ATP [cytosol] + Coenzyme A [cytosol] + H+ [periplasm] + Octadecanoate (n-C18:0) [periplasm] → AMP [cytosol] + H+ [cytosol] + Diphosphate [cytosol] + Stearoyl-CoA (n-C18:0CoA) [cytosol]
   Genes: k141_1_50 or k141_23_73 or k141_53_28 or k141_59_32

25. Fatty-acid-CoA thioesterase (octadecanoate) (FACOAE180), EC 3.1.2.2
   H2O + Stearoyl-CoA (n-C18:0CoA) → Coenzyme A + H+ + Octadecanoate (n-C18:0)  (cytosol)

26. Fatty-acid-CoA ligase (octadecenoate transport via vectoral Co-A coupling) (FACOAL181t2pp)
   ATP [cytosol] + Coenzyme A [cytosol] + H+ [periplasm] + Octadecenoate (n-C18:1) [periplasm] → AMP [cytosol] + H+ [cytosol] + Octadecenoyl-CoA (n-C18:1CoA) [cytosol] + Diphosphate [cytosol]
   Genes: k141_1_50 or k141_23_73 or k141_53_28 or k141_59_32

27. Fatty-acid-CoA thioesterase (octadecenoate) (FACOAE181)
   H2O + Octadecenoyl-CoA (n-C18:1CoA) → Coenzyme A + H+ + Octadecenoate (n-C18:1)  (cytosol)

28. Fatty-acid-CoA ligase (hexanoate transport via vectoral Co-A coupling) (FACOAL60t2pp)
   ATP [cytosol] + Coenzyme A [cytosol] + H+ [periplasm] + Hexanoate (n-C6:0) [periplasm] → AMP [cytosol] + H+ [cytosol] + Hexanoyl-CoA (n-C6:0CoA) [cytosol] + Diphosphate [cytosol]
   Genes: k141_1_50 or k141_23_73 or k141_53_28 or k141_59_32

29. Fatty-acid-CoA thioesterase (hexanoate) (FACOAE60)
   H2O + Hexanoyl-CoA (n-C6:0CoA) → Coenzyme A + H+ + Hexanoate (n-C6:0)  (cytosol)

30. Fatty-acid-CoA ligase (octanoate transport via vectoral Co-A coupling) (FACOAL80t2pp)
   ATP [cytosol] + Coenzyme A [cytosol] + H+ [periplasm] + Octanoate (n-C8:0) [periplasm] → AMP [cytosol] + H+ [cytosol] + Octanoyl-CoA (n-C8:0CoA) [cytosol] + Diphosphate [cytosol]
   Genes: k141_1_50 or k141_23_73 or k141_53_28 or k141_59_32

31. Glucosamine-1-phosphate N-acetyltransferase (G1PACT), EC 2.3.1.157, 2.3.1.4
   Acetyl-CoA + D-Glucosamine 1-phosphate → N-Acetyl-D-glucosamine 1-phosphate + Coenzyme A + H+  (cytosol)
   Genes: k141_27_7

32. UDP-N-acetylglucosamine diphosphorylase (UAGDP), EC 2.7.7.23
   N-Acetyl-D-glucosamine 1-phosphate + H+ + UTP → Diphosphate + UDP-N-acetyl-D-glucosamine  (cytosol)
   Genes: k141_27_7

33. UDP-N-acetylglucosamine 1-carboxyvinyltransferase (UAGCVT), EC 2.5.1.7
   Phosphoenolpyruvate + UDP-N-acetyl-D-glucosamine → Phosphate + UDP-N-acetyl-3-O-(1-carboxyvinyl)-D-glucosamine  (cytosol)
   Genes: k141_31_99

34. UDP-N-acetylenolpyruvoylglucosamine reductase (UAPGR), EC 1.3.1.98
   H+ + Nicotinamide adenine dinucleotide phosphate - reduced + UDP-N-acetyl-3-O-(1-carboxyvinyl)-D-glucosamine → Nicotinamide adenine dinucleotide phosphate + UDP-N-acetylmuramate  (cytosol)
   Genes: k141_54_58

35. UDP-N-acetylmuramoyl-L-alanine synthetase (UAMAS), EC 6.3.2.8
   L-Alanine + ATP + UDP-N-acetylmuramate → ADP + H+ + Phosphate + UDP-N-acetylmuramoyl-L-alanine  (cytosol)
   Genes: k141_35_278

36. UDP-N-acetylmuramoyl-L-alanyl-D-glutamate synthetase (UAMAGS), EC 6.3.2.9
   ATP + D-Glutamate + UDP-N-acetylmuramoyl-L-alanine → ADP + H+ + Phosphate + UDP-N-acetylmuramoyl-L-alanyl-D-glutamate  (cytosol)
   Genes: k141_35_60

37. UDP-N-acetylmuramoyl-L-alanyl-D-glutamyl-meso-2,6-diaminopimelate synthetase (UAAGDS), EC 6.3.2.13
   Meso-2,6-Diaminoheptanedioate + ATP + UDP-N-acetylmuramoyl-L-alanyl-D-glutamate → ADP + H+ + Phosphate + UDP-N-acetylmuramoyl-L-alanyl-D-gamma-glutamyl-meso-2,6-diaminopimelate  (cytosol)
   Genes: k141_35_58

38. UTP-glucose-1-phosphate uridylyltransferase (irreversible) (GALUi), EC 2.7.7.64, 2.7.7.9
   D-Glucose 1-phosphate + H+ + UTP → Diphosphate + UDPglucose  (cytosol)
   Genes: k141_38_1

39. Glutamine-fructose-6-phosphate transaminase (GF6PTA), EC 2.6.1.16
   D-Fructose 6-phosphate + L-Glutamine → D-Glucosamine 6-phosphate + L-Glutamate  (cytosol)
   Genes: k141_23_18

40. Phosphoglucosamine mutase (PGAMT), EC 5.4.2.10
   D-Glucosamine 1-phosphate ⇌ D-Glucosamine 6-phosphate  (cytosol)
   Genes: k141_23_187 or k141_23_22

41. Glutamate racemase (GLUR), EC 5.1.1.3
   D-Glutamate ⇌ L-Glutamate  (cytosol)
   Genes: k141_27_173

42. Mannose-1-phosphate guanylyltransferase (GDP) (MAN1PT2), EC 2.7.7.22
   GDP + H+ + D-Mannose 1-phosphate → GDP-D-mannose + Phosphate  (cytosol)
   Genes: k141_25_142 or k141_38_1

43. Myo-inositol 1-phosphatase (MI1PP), EC 3.1.3.25
   H2O + 1D-myo-Inositol 1-phosphate → Myo-Inositol + Phosphate  (cytosol)
   Genes: k141_10_34 or k141_23_19

44. Undecaprenyl-diphosphatase (UDCPDP)
   H2O + Undecaprenyl diphosphate → H+ + Phosphate + Undecaprenyl phosphate  (cytosol)
   Genes: k141_35_292 or k141_35_397

45. Undecaprenyl-diphosphatase (periplasm) (UDCPDPex)
   H2O + Undecaprenyl diphosphate → H+ + Phosphate + Undecaprenyl phosphate  (extracellular space)
   Genes: k141_35_292

Genes: k141_32_10, k141_11_53, k141_59_32, k141_23_163, k141_35_337, k141_11_20, k141_1_50, k141_23_73, k141_53_28, k141_27_7, k141_38_1, k141_23_18, k141_27_173, k141_25_142, k141_10_34, k141_23_19, k141_35_59, k141_23_187, k141_23_22, k141_35_58, k141_31_99, k141_35_277, k141_35_60, k141_35_278, k141_54_58, k141_35_292, k141_35_397, k141_25_144